Aminobenzoate degradation in Sphingobium japonicum (strain NBRC 101211 / UT26S)
Subsystem of Path2Models BMID000000140570, a genome-scale metabolic model of Sphingobium japonicum (strain NBRC 101211 / UT26S). It holds 18 reactions and 24 genes.
The model assigns no subsystems; reactions are grouped by the KEGG pathway of their KEGG reaction, so a group may be only a fragment of its pathway. Arrows are two-way because the pipeline did not curate directions.

reaction | equation | compartment | EC | gene rule | PMID
(S)-3-Hydroxybutanoyl-CoA hydro-lyase | H2O + crotonoyl-CoA(4-) <-> (S)-3-hydroxybutanoyl-CoA(4-) | intracellular | 4.2.1.-, 4.2.1.116, 4.2.1.17, 4.2.1.55 | SJA_C1_20710 or SJA_C1_20730 or SJA_C1_20800 or SJA_C2_03960 or MetaCyc_GHEL_3682_MONOMER or MetaCyc_GHEL_4011_MONOMER or MetaCyc_GHEL_218_MONOMER or MetaCyc_GHEL_2105_MONOMER | -
R07697 | boric acid + phenol <-> phenylboronic acid + dioxygen | intracellular | 1.14.-.- | SJA_C2_04970 | -
R05265 | 3 H(+) + 2-hydroxy-4-nitrophenolate + dioxygen <-> nitrite + H2O + benzene-1,2,4-triol | intracellular | 1.14.-.- | SJA_C2_04970 | -
nitrobenzene 1,2-dioxygenase | H(+) + dioxygen + nitrobenzene <-> nitrite + catechol | intracellular | 1.14.-.- | SJA_C2_04970 | -
Anthranilate,NADH:oxygen oxidoreductase (1,2-hydroxylating, deaminating, decarboxylating) | 3 H(+) + NADH(2-) + anthranilate + dioxygen <-> CO(2) + NH4(+) + catechol + NAD(+) | intracellular | 1.14.12.1 | SJA_C1_25220 or SJA_C1_25230 or SJA_C1_25240 or SJA_C1_25250 or SJA_C1_26560 | -
Anthranilate,NADPH:oxygen oxidoreductase (1,2-hydroxylating, deaminating, decarboxylating) | 3 H(+) + anthranilate + dioxygen + NADPH <-> CO(2) + NH4(+) + catechol + NADP(+) | intracellular | 1.14.12.1 | SJA_C1_25220 or SJA_C1_25230 or SJA_C1_25240 or SJA_C1_25250 or SJA_C1_26560 or MetaCyc_GHEL_2570_MONOMER or MetaCyc_GHEL_2571_MONOMER | -
aniline dioxygenase | dioxygen + aniline <-> NH4(+) + catechol | intracellular | 1.14.-.- | SJA_C2_04970 | -
5,5'-dehydrodivanillate,NADPH:oxygen oxidoreductase (demethylating) | H2O + NADP(+) + formaldehyde + 2,2',3-trihydroxy-3'-methoxy-5,5'-dicarboxybiphenyl <-> H(+) + 5,5'-dehydrodivanillate + dioxygen + NADPH | intracellular | - | SJA_C1_02290 | -
vanillate:oxygen oxidoreductase (demethylating) | H2O + 3,4-dihydroxybenzoate + formaldehyde + NAD(+) <-> H(+) + NADH(2-) + dioxygen + vanillate | intracellular | 1.14.13.82 | SJA_C1_11830 or SJA_P1_01380 or SJA_P1_01460 or MetaCyc_GHEL_4323_MONOMER or MetaCyc_GHEL_4331_MONOMER | -
vanillin:NAD oxidoreductase | H2O + vanillin + NAD(+) <-> 2 H(+) + NADH(2-) + vanillate | intracellular | 1.2.1.67 | - | -
R07668 | H(+) + cob(I)alamin + vanillate <-> 3,4-dihydroxybenzoate + Methylcobalamin | intracellular | 2.1.1.- | SJA_C1_11830 or SJA_P1_01380 or SJA_P1_01460 | -
RXN-2.c | 3,4-dihydroxybenzoate + 5-methyltetrahydrofolate(2-) <-> (6S)-5,6,7,8-tetrahydrofolate + vanillate | intracellular | 2.1.1.- | SJA_C1_11830 or SJA_P1_01380 or SJA_P1_01460 | -
4-Hydroxybenzaldehyde:NADP+ oxidoreductase | H2O + NADP(+) + 4-hydroxybenzaldehyde <-> 2 H(+) + 4-hydroxybenzoate + NADPH | intracellular | 1.2.1.-, 1.2.1.64, 1.2.1.7 | - | -
4-Hydroxybenzoate:CoA ligase (AMP-forming) | diphosphate(3-) + AMP + 4-hydroxybenzoyl-CoA(4-) <-> CoA + 4-hydroxybenzoate + ATP | intracellular | 6.2.1.27 | MetaCyc_GHEL_153_MONOMER | -
R07727 | H2O + 2-hydroxylaminobenzoate + 2 NADP(+) <-> 2 H(+) + 2 NADPH + 2-nitrobenzoate | intracellular | 1.7.1.- | - | -
Benzoyl phosphate phosphohydrolase | H2O + Benzoyl phosphate <-> 2 H(+) + benzoate + phosphate | intracellular | 3.6.1.7 | SJA_C1_16820 | -
benzoyl-CoA:acceptor oxidoreductase | 2 H(+) + reduced ferredoxin + 4-hydroxybenzoyl-CoA(4-) <-> oxidized ferredoxin + H2O + benzoyl-CoA | intracellular | 1.3.7.9 | - | -
R07730 | 3-hydroxyanthranilate <-> 2-hydroxylaminobenzoate | intracellular | 5.4.99.- | - | -

Genes: SJA_C1_20710, SJA_C1_20730, SJA_C1_20800, SJA_C2_03960, MetaCyc_GHEL_3682_MONOMER, MetaCyc_GHEL_4011_MONOMER, MetaCyc_GHEL_218_MONOMER, MetaCyc_GHEL_2105_MONOMER, SJA_C2_04970, SJA_C1_11830, SJA_P1_01380, SJA_P1_01460, MetaCyc_GHEL_4323_MONOMER, MetaCyc_GHEL_4331_MONOMER, SJA_C1_25220, SJA_C1_25230, SJA_C1_25240, SJA_C1_25250, SJA_C1_26560, MetaCyc_GHEL_2570_MONOMER, MetaCyc_GHEL_2571_MONOMER, SJA_C1_16820, SJA_C1_02290, MetaCyc_GHEL_153_MONOMER